KBase model GCF_000008565.1: Lysine biosynthesis
Organism: Deinococcus radiodurans R1 = ATCC 13939 = DSM 20539
9 reactions and 5 genes.
The model file names no subsystems; reactions are grouped by the subsystem or pathway that their identifiers have in BiGG, VMH, KEGG or MetaCyc, so a group may be only a fragment of its pathway.

- 2-Oxoglutarate + L-2-Aminoadipate <=> L-Glutamate + 2-Oxoadipate in the cytosol. L-2-Aminoadipate:2-oxoglutarate aminotransferase (EC 2.6.1.39), encoded by DR_1588.
- L-2-Amino-6-oxopimelate => H2O + H+ + tetrahydrodipicolinate in the cytosol. rxn03012 (EC 3.5.99.-), no gene assigned.
- H+ + meso-2,6-Diaminopimelate => CO2 + L-Lysine in the cytosol. meso-2,6-diaminoheptanedioate carboxy-lyase (L-lysine-forming) (EC 4.1.1.20), encoded by DR_1758.
- Homoisocitrate <=> H2O + cis-Homoaconitate in the cytosol. Homoisocitrate hydro-lyase (EC 4.2.1.114, 4.2.1.36), encoded by DR_1614 or DR_1610.
- Homocitrate <=> H2O + cis-Homoaconitate in the cytosol. 2-Hydroxybutane-1,2,4-tricarboxylate hydro-lyase (EC 4.2.1.114), encoded by DR_1614 or DR_1610.
- H2O + Acetyl-CoA + 2-Oxoglutarate => CoA + H+ + Homocitrate in the cytosol. acetyl-CoA:2-oxoglutarate C-acetyltransferase (thioester-hydrolysing, carboxymethyl forming) (EC 2.3.3.14, 4.1.3.21), encoded by DR_1238.
- ATP + meso-2,6-Diaminopimelate + UDP-N-acetylmuramoyl-L-alanyl-D-glutamate => ADP + Phosphate + H+ + UDP-N-acetylmuramoyl-L-alanyl-D-gamma-glutamyl-meso-2-6-diaminopimelate in the cytosol. UDP-N-acetylmuramoyl-L-alanyl-D-glutamate:(L)-meso-2,6-diaminoheptanedioate gamma-ligase (ADP-forming) (EC 6.3.2.13), no gene assigned.
- ATP + Ala-Ala + UDP-N-acetylmuramoyl-L-alanyl-D-gamma-glutamyl-meso-2-6-diaminopimelate => ADP + Phosphate + H+ + UDP-N-acetylmuramoyl-L-alanyl-D-glutamyl-6-carboxy-L-lysyl-D-alanyl- D-alanine in the cytosol. UDP-N-acetylmuramoyl-L-alanyl-D-glutamyl-meso-2,6-diaminoheptanedioate:D-alanyl-D-alanine ligase(ADP-forming) (EC 6.3.2.10, 6.3.2.15), no gene assigned.
- NADPH + H+ + Dihydrodipicolinate => NADP + tetrahydrodipicolinate in the cytosol. 2,3,4,5-Tetrahydrodipicolinate:NADP+ oxidoreductase (EC 1.3.1.26), no gene assigned.